Pathway: Tryptophan metabolism - Pseudomonas putida F1
KEGG pathway ppf00380
Organism: Pseudomonas putida F1 (Prokaryotes > Bacteria > other Gammaproteobacteria > Pseudomonas)
The steps and any description are KEGG's general ones. This genome's genes are matched to them by orthology.
Class: Metabolism > Amino acid metabolism

Reactions
  5-Hydroxy-L-tryptophan => Serotonin. 5-Hydroxy-L-tryptophan <=> Serotonin + CO2 (R02701, EC 4.1.1.28). Catalysed by aromatic-L-amino-acid/L-tryptophan decarboxylase: Pput_3163.
  L-Tryptophan => Tryptamine. L-Tryptophan <=> Tryptamine + CO2 (R00685, EC 4.1.1.105, 4.1.1.28). Catalysed by aromatic-L-amino-acid/L-tryptophan decarboxylase: Pput_3163.
  3-Hydroxyanthranilate => Cinnavalininate. 2 3-Hydroxyanthranilate + 4 Oxygen <=> Cinnavalininate + 2 Superoxide + 2 Hydrogen peroxide + 2 H+ (R02670, EC 1.11.1.21, 1.11.1.6). Catalysed by catalase: Pput_0514, Pput_0132, Pput_2803; catalase-peroxidase: Pput_2061.
  Indole-3-acetaldehyde => Indole-3-acetate. Indole-3-acetaldehyde + NAD+ + H2O <=> Indole-3-acetate + NADH + H+ (R02678, EC 1.2.1.3). Catalysed by aldehyde dehydrogenase (NAD+): Pput_2043.
  (Indol-3-yl)acetamide => Indole-3-acetate. (Indol-3-yl)acetamide + H2O <=> Indole-3-acetate + Ammonia (R03096, EC 3.5.1.4). Catalysed by amidase: Pput_2141, Pput_2609, Pput_2727, Pput_2760.
  3-Indoleacetonitrile => (Indol-3-yl)acetamide. (Indol-3-yl)acetamide <=> 3-Indoleacetonitrile + H2O (R04020, EC 4.2.1.84). Catalysed by nitrile hydratase subunit alpha: Pput_2728; nitrile hydratase subunit beta: Pput_2729.
  3-Hydroxykynurenamine => 4,8-Dihydroxyquinoline. 3-Hydroxykynurenamine + Oxygen <=> 4,8-Dihydroxyquinoline + Ammonia + Hydrogen peroxide (R04907, EC 1.4.3.4). Catalysed by monoamine oxidase: Pput_4856.
  2-Oxoadipate => Glutaryl-CoA. 2-Oxoadipate + CoA + NAD+ <=> Glutaryl-CoA + CO2 + NADH + H+ (R01933, EC 1.2.1.-). Catalysed by dihydrolipoyl dehydrogenase: Pput_1450, Pput_1667, Pput_5274; 2-oxoglutarate dehydrogenase E2 component (dihydrolipoamide succinyltransferase): Pput_1666.
  Glutaryl-CoA => Crotonoyl-CoA. Glutaryl-CoA + Electron-transferring flavoprotein <=> Crotonoyl-CoA + Reduced electron-transferring flavoprotein + CO2 (R02488, EC 1.3.8.6). Catalysed by glutaryl-CoA dehydrogenase: Pput_0177.
  Crotonoyl-CoA => (S)-3-Hydroxybutanoyl-CoA. (S)-3-Hydroxybutanoyl-CoA <=> Crotonoyl-CoA + H2O (R03026, EC 4.2.1.17). Catalysed by enoyl-CoA hydratase: Pput_2475, Pput_3521; 3-hydroxyacyl-CoA dehydrogenase / enoyl-CoA hydratase / 3-hydroxybutyryl-CoA epimerase / enoyl-CoA isomerase: Pput_3606.
  (S)-3-Hydroxybutanoyl-CoA => Acetoacetyl-CoA. (S)-3-Hydroxybutanoyl-CoA + NAD+ <=> Acetoacetyl-CoA + NADH + H+ (R01975, EC 1.1.1.35). Catalysed by 3-hydroxyacyl-CoA dehydrogenase / enoyl-CoA hydratase / 3-hydroxybutyryl-CoA epimerase / enoyl-CoA isomerase: Pput_3606.
  Acetoacetyl-CoA => Acetyl-CoA. 2 Acetyl-CoA <=> CoA + Acetoacetyl-CoA (R00238, EC 2.3.1.9). Catalysed by acetyl-CoA C-acetyltransferase: Pput_0621, Pput_2009, Pput_3690, Pput_3523, Pput_4498, Pput_2403.
  5-Hydroxykynurenine => 5-Hydroxykynurenamine. 5-Hydroxykynurenamine + CO2 <=> 5-Hydroxykynurenine (R04909, EC 4.1.1.28). Catalysed by aromatic-L-amino-acid/L-tryptophan decarboxylase: Pput_3163.
  5-Hydroxykynurenamine => 4,6-Dihydroxyquinoline. 5-Hydroxykynurenamine + H2O + Oxygen <=> 4,6-Dihydroxyquinoline + Ammonia + Hydrogen peroxide + H2O (R04908, EC 1.4.3.4). Catalysed by monoamine oxidase: Pput_4856.
  Serotonin => 5-Hydroxyindoleacetaldehyde. Serotonin + H2O + Oxygen <=> 5-Hydroxyindoleacetaldehyde + Ammonia + Hydrogen peroxide (R02908, EC 1.4.3.4). Catalysed by monoamine oxidase: Pput_4856.
  5-Hydroxyindoleacetaldehyde => 5-Hydroxyindoleacetate. 5-Hydroxyindoleacetaldehyde + NAD+ + H2O <=> 5-Hydroxyindoleacetate + H+ + NADH (R04903, EC 1.2.1.3). Catalysed by aldehyde dehydrogenase (NAD+): Pput_2043.
  Tryptamine => Indole-3-acetaldehyde. Tryptamine + H2O + Oxygen <=> Indole-3-acetaldehyde + Ammonia + Hydrogen peroxide (R02173, EC 1.4.3.4). Catalysed by monoamine oxidase: Pput_4856.
